Nucleotide interconversion in Klebsiella pneumoniae 540 1460
Subsystem of AGORA2 Klebsiella pneumoniae 540 1460, a genome-scale metabolic model of Klebsiella pneumoniae 540 1460, version 2.01. It holds 84 reactions and 72 genes.
Reactions are grouped by the subsystem they have in other AGORA2 strains.

1. 2,3-Cyclic UMP 3-nucleotidohydrolase, EC 3.1.4.16
   2,3-cyclic UMP(1-) + H2O -> 3-UMP(2-) + H+  (cytoplasm)
   Genes: J053_RS08525 or WP_002886704.1

2. 2,3-Cyclic CMP 3-nucleotidohydrolase, EC 3.1.4.16
   2,3-Cyclic CMP + H2O -> 3-cmp + H+  (cytoplasm)
   Genes: WP_002886704.1 or J053_RS08525

3. 2,3-Cyclic AMP 3-nucleotidohydrolase, EC 3.1.4.16
   2,3-Cyclic AMP + H2O -> 3-AMP(2-) + H+  (cytoplasm)
   Genes: J053_RS08525 or WP_002886704.1

4. 2,3-Cyclic GMP 3-nucleotidohydrolase, EC 3.1.4.16
   2,3-Cyclic GMP + H2O -> 3-GMP + H+  (cytoplasm)
   Genes: WP_002886704.1 or J053_RS08525

5. Adenylate Kinase, EC 2.7.4.3
   AMP + ATP <-> 2 ADP  (cytoplasm)
   Genes: 1304923.3.4789_17.peg

6. adenylate kinase (Inorganic triphosphate), EC 2.7.4.3
   AMP + triphosphate(5-) <-> ADP + Diphosphate  (cytoplasm)
   Genes: J053_RS03170 or WP_004151218.1 or WP_002892184.1

7. Adentylate Kinase (GTP), EC 2.7.4.10, 2.7.4.4
   AMP + GTP <-> ADP + GDP  (cytoplasm)
   Genes: 1304923.3.4789_17.peg

8. Adenylate Cyclase, EC 4.6.1.1
   ATP -> 3,5-cyclic AMP(1-) + Diphosphate  (cytoplasm)
   Genes: WP_002883383.1 or J053_RS21290 or J053_RS14515 or J053_RS21290 or J053_RS14515 or WP_002883383.1

9. 3, 5-Cyclic-Nucleotide Phosphodiesterase, EC 3.1.4.17, 3.1.4.53
   3,5-cyclic AMP(1-) + H2O -> AMP + H+  (cytoplasm)
   Genes: J053_RS14585 or J053_RS16595

10. ADPribose Diphosphatase, EC 3.6.1.13
   ADPribose + H2O -> AMP + 2 H+ + alpha-D-Ribose 5-phosphate  (cytoplasm)
   Genes: WP_002922970.1 or J053_RS14575

11. AMP nucleosidase, EC 3.2.2.4
   AMP + H2O -> Adenine + alpha-D-Ribose 5-phosphate  (cytoplasm)
   Genes: J053_RS15275 or WP_004148975.1

12. adenine deaminase, EC 3.5.4.2
   Adenine + H2O + H+ -> Hypoxanthine + Ammonium  (cytoplasm)
   Genes: J053_RS10375 or WP_002912741.1

13. Purine-Nucleoside Phosphorylase (Adenosine), EC 2.4.2.1
   Adenosine + phosphate <-> Adenine + alpha-D-Ribose 1-phosphate  (cytoplasm)
   Genes: J053_RS22975 or WP_002887789.1

14. Purine-Nucleoside Phosphorylase (Xanthosine), EC 2.4.2.-, 2.4.2.1
   phosphate + xanthosine <-> alpha-D-Ribose 1-phosphate + Xanthine  (cytoplasm)
   Genes: J053_RS22975 or WP_002887789.1

15. Ap4A hydrolase, EC 3.6.1.41
   P(1),P(4)-bis(5-adenosyl) tetraphosphate(4-) + H2O -> 2 ADP + 2 H+  (cytoplasm)
   Genes: J053_RS13020

16. 3, 5-Bisphosphate Nucleotidase, EC 3.1.3.7, 3.1.3.97
   H2O + adenosine 3,5-bismonophosphate(4-) -> AMP + phosphate  (cytoplasm)
   Genes: J053_RS08520

17. 3,5-Cyclic-nucleotide 5-nucleotidohydrolase
   3,5-Cyclic nucleotide + H2O <-> Nucleoside 5-phosphate  (cytoplasm)
   Genes: J053_RS16595 or J053_RS14585

18. ATPcytidine 5-Phosphotransferase, EC 2.7.1.213, 2.7.1.48
   ATP + Cytidine -> ADP + CMP + H+  (cytoplasm)
   Genes: J053_RS10555 or WP_002912442.1 or J053_RS20410 or WP_004151082.1

19. cytidine kinase (GTP), EC 2.7.1.213, 2.7.1.48
   Cytidine + GTP -> CMP + GDP + H+  (cytoplasm)
   Genes: J053_RS10555 or WP_002912442.1 or J053_RS20410 or WP_004151082.1

20. Cytidylate Kinase (CMP), EC 2.7.4.14, 2.7.4.25
   ATP + CMP <-> ADP + CDP  (cytoplasm)
   Genes: J053_RS02215 or WP_002898160.1

21. adenylate kinase (CTP)
   AMP + CTP <-> ADP + CDP  (cytoplasm)
   Genes: 1304923.3.4789_17.peg

22. Nucleoside-Diphosphate Kinase (ATP:CDP), EC 2.7.4.6
   ATP + CDP <-> ADP + CTP  (cytoplasm)
   Genes: J053_RS14965 or WP_004144312.1

23. dCTP deaminase, EC 3.5.4.13
   CTP + H2O + H+ -> Ammonium + UTP  (cytoplasm)
   Genes: WP_004151145.1 or J053_RS10560

24. CTP Synthase (NH3), EC 6.3.4.2
   ATP + Ammonium + UTP -> ADP + CTP + 2 H+ + phosphate  (cytoplasm)
   Genes: J053_RS07715 or J053_RS04960 or WP_004144895.1 or J053_RS17815

25. ribonucleoside-triphosphate reductase (CTP), EC 1.17.4.2
   CTP + Reduced thioredoxin -> dCTP + H2O + Oxidized thioredoxin  (cytoplasm)
   Genes: J053_RS01070

26. adenylate kinase (dCTP)
   AMP + dCTP <-> ADP + dCDP  (cytoplasm)
   Genes: 1304923.3.4789_17.peg

27. Cytidylate Kinase (dCMP), EC 2.7.4.13, 2.7.4.14, 2.7.4.25
   ATP + dCMP <-> ADP + dCDP  (cytoplasm)
   Genes: J053_RS02215 or WP_002898160.1

28. Nucleoside-Diphosphate Kinase (ATP:dCDP), EC 2.7.4.6
   ATP + dCDP <-> ADP + dCTP  (cytoplasm)
   Genes: J053_RS14965 or WP_004144312.1

29. dCTP deaminase, EC 3.5.4.13
   dCTP + H2O + H+ -> dUTP + Ammonium  (cytoplasm)
   Genes: J053_RS10560 or WP_004151145.1

30. adenylate kinase (dUTP)
   AMP + dUTP <-> ADP + dUDP  (cytoplasm)
   Genes: 1304923.3.4789_17.peg

31. Nucleoside-Diphosphate Kinase (ATP:dUDP), EC 2.7.4.6
   ATP + dUDP <-> ADP + dUTP  (cytoplasm)
   Genes: J053_RS14965 or WP_004144312.1

32. ATP:dUMP Phosphotransferase, EC 3.2.1.18
   ATP + dUMP <-> ADP + dUDP  (cytoplasm)
   Genes: J053_RS06205 or WP_002922664.1 or J053_RS07275

33. UTPcytidine 5-phosphotransferase, EC 2.7.1.48
   Cytidine + UTP -> CMP + H+ + UDP  (cytoplasm)
   Genes: J053_RS10555 or WP_002912442.1 or J053_RS20410 or WP_004151082.1

34. Nucleoside-Diphosphate Kinase (ATP:UDP), EC 2.7.4.6
   ATP + UDP <-> ADP + UTP  (cytoplasm)
   Genes: 1304923.3.2439_16.peg

35. ribonucleoside-triphosphate reductase (UTP), EC 1.17.4.2
   Reduced thioredoxin + UTP -> dUTP + H2O + Oxidized thioredoxin  (cytoplasm)
   Genes: J053_RS01070

36. Uridine triphosphate:AMP phosphotransferase, EC 2.7.4.10
   AMP + UTP <-> ADP + UDP  (cytoplasm)
   Genes: 1304923.3.4789_17.peg

37. Ribonucleoside-Diphosphate Reductase (CDP), EC 1.17.4.1
   CDP + Reduced thioredoxin -> dCDP + H2O + Oxidized thioredoxin  (cytoplasm)
   Genes: J053_RS19845 or (J053_RS09780 and J053_RS09775 and J053_RS09770) or J053_RS19840

38. Deoxyguanylate Kinase (dGMP:ATP), EC 2.7.4.12, 2.7.4.13, 2.7.4.8
   ATP + dGMP <-> ADP + dGDP  (cytoplasm)
   Genes: J053_RS06205 or WP_002922664.1 or J053_RS07275 or J053_RS07275 or WP_002922664.1 or J053_RS06205

39. adenylate kinase (dGTP)
   AMP + dGTP <-> ADP + dGDP  (cytoplasm)
   Genes: 1304923.3.4789_17.peg

40. Nucleoside-Diphosphate Kinase (ATP:dGDP), EC 2.7.4.6
   ATP + dGDP <-> ADP + dGTP  (cytoplasm)
   Genes: J053_RS14965 or WP_004144312.1

41. Deoxyuridine Kinase (ATP:Deoxyuridine), EC 2.7.1.145, 2.7.1.21
   ATP + Deoxyuridine -> ADP + dUMP + H+  (cytoplasm)
   Genes: J053_RS21545 or WP_002910100.1 or WP_002915158.1

42. Thymidylate Synthase, EC 2.1.1.45
   dUMP + 5,10-Methylenetetrahydrofolate -> 7,8-Dihydrofolate + dTMP  (cytoplasm)
   Genes: 1304923.3.5051_20.peg

43. DTMP Kinase, EC 2.7.4.12, 2.7.4.13, 2.7.4.9
   ATP + dTMP -> ADP + dTDP  (cytoplasm)
   Genes: J053_RS04575 or WP_002900674.1

44. adenylate kinase (dTTP)
   AMP + dTTP <-> ADP + dTDP  (cytoplasm)
   Genes: 1304923.3.4789_17.peg

45. Nucleoside-Diphosphate Kinase (ATP:dTDP), EC 2.7.4.6
   ATP + dTDP <-> ADP + dTTP  (cytoplasm)
   Genes: J053_RS14965 or WP_004144312.1

46. Deoxyuridine Phosphorylase, EC 2.4.2.1, 2.4.2.2, 2.4.2.3, 2.4.2.4
   Deoxyuridine + phosphate <-> 2-Deoxy-D-ribose 1-phosphate + uracil  (cytoplasm)
   Genes: J053_RS22975 or WP_002887789.1

47. guanosine-5-triphosphate,3-diphosphate diphosphatase, EC 3.6.1.40
   Guanosine 3-diphosphate 5-triphosphate + H2O -> H+ + phosphate + Guanosine 3,5-bis(diphosphate)  (cytoplasm)
   Genes: J053_RS21165 or WP_002883220.1

48. guanosine-3,5-bis(diphosphate) 3-diphosphatase, EC 3.1.7.2
   H2O + Guanosine 3,5-bis(diphosphate) -> GDP + Diphosphate  (cytoplasm)
   Genes: J053_RS07285 or J053_RS07705

49. Inosine hydrolase, EC 3.2.2.8
   H2O + Inosine -> Hypoxanthine + D-ribose  (cytoplasm)
   Genes: J053_RS23460 or J053_RS12905

50. Nucleoside-Diphosphate Kinase (ATP:GDP), EC 2.7.4.6
   ATP + GDP <-> ADP + GTP  (cytoplasm)
   Genes: J053_RS14965 or WP_004144312.1

51. Nucleoside-Diphosphate Kinase (ATP:DIDP), EC 2.7.4.6
   ATP + dIDP <-> ADP + dITP(4-)  (cytoplasm)
   Genes: WP_004144312.1

52. ATP:nucleoside-phosphate phosphotransferase
   ATP + Nucleoside phosphate <-> ADP + Nucleoside diphosphate  (cytoplasm)
   Genes: J053_RS06205 or WP_002922664.1 or J053_RS07275

53. 5-Nucleotidase (dAMP), EC 3.1.3.5, 3.1.3.89
   dAMP(2-) + H2O -> 2-deoxyadenosine + phosphate  (cytoplasm)
   Genes: J053_RS03205 or J053_RS11760

54. Deoxyadenosine Deaminase, EC 3.5.4.4
   2-deoxyadenosine + H2O + H+ -> Deoxyinosine + Ammonium  (cytoplasm)
   Genes: WP_004151209.1 or J053_RS23215

55. 5-Nucleotidase (AMP), EC 3.1.3.5
   AMP + H2O -> Adenosine + phosphate  (cytoplasm)
   Genes: J053_RS03205 or J053_RS11760

56. Adenosine Kinase, EC 2.7.1.20, 2.7.1.74
   Adenosine + ATP -> ADP + AMP + H+  (cytoplasm)
   Genes: J053_RS00615 or WP_002888649.1

57. 5-Nucleotidase (dGMP), EC 3.1.3.5, 3.1.3.89
   dGMP + H2O -> Deoxyguanosine + phosphate  (cytoplasm)
   Genes: J053_RS11760 or J053_RS03205

58. 3, 5-Cyclic-Nucleotide Phosphodiesterase, EC 3.1.4.17, 3.1.4.35
   3,5-cyclic GMP(1-) + H2O -> GMP + H+  (cytoplasm)
   Genes: J053_RS14585 or J053_RS16595

59. Guanylate Kinase (GMP:ATP), EC 2.7.4.8
   ATP + GMP <-> ADP + GDP  (cytoplasm)
   Genes: J053_RS07275 or J053_RS06205 or WP_002922664.1 or J053_RS07275 or J053_RS06205 or WP_002922664.1

60. guanylate kinase (GMPdATP), EC 2.7.4.8
   dATP + GMP <-> dADP + GDP  (cytoplasm)
   Genes: J053_RS07275 or WP_002922664.1 or J053_RS06205

61. adenylate kinase (dATP)
   AMP + dATP <-> ADP + dADP  (cytoplasm)
   Genes: 1304923.3.4789_17.peg

62. Nucleoside-Diphosphate Kinase (ATP:dADP), EC 2.7.4.6
   ATP + dADP <-> ADP + dATP  (cytoplasm)
   Genes: J053_RS14965 or WP_004144312.1

63. ATP:AMP Phosphotransferase Ec:2.7.4.11
   ATP + dAMP(2-) <-> ADP + dADP  (cytoplasm)
   Genes: WP_002892184.1 or J053_RS03170 or WP_004151218.1

64. GMP Reductase, EC 1.7.1.7
   GMP + 2 H+ + NADPH -> IMP + NADP+ + Ammonium  (cytoplasm)
   Genes: 1304923.3.5302.peg

65. Adenylosuccinate Synthase, EC 6.3.4.4
   L-aspartate + GTP + IMP -> N6-(1,2-Dicarboxyethyl)-AMP + GDP + 2 H+ + phosphate  (cytoplasm)
   Genes: 1304923.3.3692.peg

66. IMP Dehydrogenase, EC 1.1.1.205
   H2O + IMP + NAD+ -> H+ + NADH + Xanthosine 5-phosphate  (cytoplasm)
   Genes: 1304923.3.2451_19.peg

67. GMP Synthase, EC 6.3.5.2
   ATP + L-glutamine + H2O + Xanthosine 5-phosphate -> AMP + L-glutamate + GMP + 2 H+ + Diphosphate  (cytoplasm)
   Genes: 1304923.3.2450_17.peg

68. 5-Nucleotidase (GMP), EC 3.1.3.5
   GMP + H2O -> Guanosine + phosphate  (cytoplasm)
   Genes: J053_RS11760 or J053_RS03205

69. Guanosine ribohydrolase, EC 3.2.2.1
   Guanosine + H2O -> Guanine + D-ribose  (cytoplasm)
   Genes: J053_RS23460 or J053_RS12905

70. guanosine kinase, EC 2.7.1.73
   ATP + Guanosine -> ADP + GMP + H+  (cytoplasm)
   Genes: J053_RS03180

71. Guanosine Aminohydrolase, EC 3.5.4.15
   Guanosine + H2O + H+ <-> Ammonium + xanthosine  (cytoplasm)
   Genes: J053_RS03570

72. Xanthosine hydrolase, EC 3.2.2.8
   H2O + xanthosine -> D-ribose + Xanthine  (cytoplasm)
   Genes: J053_RS12905 or J053_RS23460

73. 5-Nucleotidase (XMP), EC 3.1.3.5
   H2O + Xanthosine 5-phosphate -> phosphate + xanthosine  (cytoplasm)
   Genes: J053_RS03205 or J053_RS11760

74. Ribonucleoside-Diphosphate Reductase (ADP), EC 1.17.4.1
   ADP + Reduced thioredoxin -> dADP + H2O + Oxidized thioredoxin  (cytoplasm)
   Genes: J053_RS19845 or (J053_RS09780 and J053_RS09770 and J053_RS09775) or J053_RS19840

75. Ribonucleoside-Diphosphate Reductase (GDP), EC 1.17.4.1
   GDP + Reduced thioredoxin -> dGDP + H2O + Oxidized thioredoxin  (cytoplasm)
   Genes: J053_RS19845 or (J053_RS09780 and J053_RS09770 and J053_RS09775) or J053_RS19840

76. Ribonucleoside-Diphosphate Reductase (UDP), EC 1.17.4.1
   Reduced thioredoxin + UDP -> dUDP + H2O + Oxidized thioredoxin  (cytoplasm)
   Genes: J053_RS19845 or (J053_RS09780 and J053_RS09770 and J053_RS09775) or J053_RS19840

77. ribonucleoside-triphosphate reductase (ATP), EC 1.17.4.2
   ATP + Reduced thioredoxin -> dATP + H2O + Oxidized thioredoxin  (cytoplasm)
   Genes: J053_RS01070

78. ribonucleoside-triphosphate reductase (GTP), EC 1.17.4.2
   GTP + Reduced thioredoxin -> dGTP + H2O + Oxidized thioredoxin  (cytoplasm)
   Genes: J053_RS01070

79. Sulfate Adenylyltransferase, EC 2.7.7.4
   ATP + H+ + sulfate -> 5-adenylyl sulfate(2-) + Diphosphate  (cytoplasm)
   Genes: 1304923.3.3867_9.peg or 1304923.3.3868_10.peg

80. Adenylyl-Sulfate Kinase, EC 2.7.1.25
   5-adenylyl sulfate(2-) + ATP -> ADP + H+ + Phosphoadenosine phosphosulfate  (cytoplasm)
   Genes: 1304923.3.3866.peg

81. Thymidine Kinase (ATP:Thymidine), EC 2.7.1.145, 2.7.1.21
   ATP + Thymidine -> ADP + dTMP + H+  (cytoplasm)
   Genes: J053_RS21545 or WP_002910100.1 or WP_002915158.1

82. UMP Kinase, EC 2.7.4.14, 2.7.4.22, 2.7.4.4
   ATP + UMP <-> ADP + UDP  (cytoplasm)
   Genes: WP_004151218.1 or J053_RS03170 or WP_002892184.1 or J053_RS07275 or WP_002922664.1 or J053_RS06205

83. ITPcytidine 5-phosphotransferase, EC 2.7.4.14
   Cytidine + ITP(3-) -> CMP + H+ + IDP(3-)  (cytoplasm)
   Genes: WP_002898160.1 or J053_RS02215 or WP_004151082.1 or J053_RS20410

84. Nucleoside-Diphosphate Kinase (ATP:IDP), EC 2.7.4.6
   ATP + IDP(3-) <-> ADP + ITP(3-)  (cytoplasm)
   Genes: J053_RS14965 or WP_004144312.1

Genes: J053_RS08525, WP_002886704.1, J053_RS10375, WP_002912741.1, 1304923.3.4789_17.peg, J053_RS03170, WP_004151218.1, WP_002892184.1, WP_002883383.1, J053_RS21290, J053_RS14515, J053_RS00615, WP_002888649.1, WP_002922970.1, J053_RS14575, 1304923.3.3866.peg, 1304923.3.3692.peg, J053_RS15275, WP_004148975.1, J053_RS13020, J053_RS08520, J053_RS16595, J053_RS14585, J053_RS07715, J053_RS04960, WP_004144895.1, J053_RS17815, J053_RS10555, WP_002912442.1, J053_RS20410, WP_004151082.1, WP_002898160.1, J053_RS02215, WP_004151209.1, J053_RS23215, J053_RS10560, WP_004151145.1, J053_RS06205, WP_002922664.1, J053_RS07275, J053_RS04575, WP_002900674.1, J053_RS21545, WP_002910100.1, WP_002915158.1, J053_RS22975, WP_002887789.1, 1304923.3.5302.peg, 1304923.3.2450_17.peg, J053_RS23460, J053_RS12905, J053_RS03180, J053_RS21165, WP_002883220.1, 1304923.3.2451_19.peg, J053_RS14965, WP_004144312.1, 1304923.3.2439_16.peg, J053_RS03205, J053_RS11760, J053_RS07285, J053_RS07705, J053_RS19845, J053_RS09780, J053_RS09770, J053_RS09775, J053_RS19840, J053_RS01070, 1304923.3.3867_9.peg, 1304923.3.3868_10.peg, 1304923.3.5051_20.peg, J053_RS03570